Mada85 (Talon-Jost/SynCom): beta-alanine degradation II
Organism: an organism or community that the file does not name
5 reactions and 2 genes.

1. 3-Oxopropanoate:NAD+ oxidoreductase (decarboxylating, CoA-acetylating), EC 1.2.1.18
   NAD + CoA + 3-Oxopropanoate → CO2 + NADH + Acetyl-CoA  (cytosol)
   Genes: gnl_DSMZ_unitig_0_quiver_consensus_3275086_3273626

2. 3-Oxopropanoate:NADP+ oxidoreductase (decarboxylating, CoA-acetylating), EC 1.2.1.18
   NADP + CoA + 3-Oxopropanoate → CO2 + NADPH + Acetyl-CoA  (cytosol)
   Genes: gnl_DSMZ_unitig_0_quiver_consensus_3275086_3273626

3. 3-oxopropanoate:NADP+ oxidoreductase (CoA-malonylating), EC 1.2.1.18
   NADP + CoA + 3-Oxopropanoate ⇌ H+ + NADPH + Malonyl-CoA  (cytosol)
   Genes: gnl_DSMZ_unitig_0_quiver_consensus_3275086_3273626

4. L-Alanine:3-oxopropanoate aminotransferase, EC 2.6.1.18
   L-Alanine + 3-Oxopropanoate ⇌ Pyruvate + beta-Alanine  (cytosol)
   Genes: gnl_DSMZ_unitig_0_quiver_consensus_1028478_1027147

5. L-Alanine:3-oxopropanoate aminotransferase, EC 2.6.1.18
   L-Alanine + 3-Oxo-2-methylpropanoate ⇌ Pyruvate + L-3-Amino-isobutyrate  (cytosol)
   Genes: gnl_DSMZ_unitig_0_quiver_consensus_1028478_1027147

Genes: gnl_DSMZ_unitig_0_quiver_consensus_3275086_3273626, gnl_DSMZ_unitig_0_quiver_consensus_1028478_1027147